Cardiolipin Biosynthesis CL(20:3(11Z,14Z,17Z)/14:0/16:1(9Z)/20:4(5Z,8Z,11Z,14Z)) (SMP0671890)

Organism: Rattus norvegicus
Category: Metabolite Pathway / Metabolic
Propagated by homology from SMP0229022

Description
Cardiolipin (CL) is an important component of the inner mitochondrial membrane where it constitutes about 20% of the total lipid composition. It is essential for the optimal function of numerous enzymes that are involved in mitochondrial energy metabolism (Wikipedia). Cardiolipin biosynthesis occurs mainly in the mitochondria, but there also exists an alternative synthesis route for CDP-diacylglycerol that takes place in the endoplasmic reticulum. This second route may supplement this pathway. All membrane-localized enzymes are coloured dark green in the image. First, dihydroxyacetone phosphate (or glycerone phosphate) from glycolysis is used by the cytosolic enzyme glycerol-3-phosphate dehydrogenase [NAD(+)] to synthesize sn-glycerol 3-phosphate. Second, the mitochondrial outer membrane enzyme glycerol-3-phosphate acyltransferase esterifies an acyl-group to the sn-1 position of sn-glycerol 3-phosphate to form 1-acyl-sn-glycerol 3-phosphate (lysophosphatidic acid or LPA). Third, the enzyme 1-acyl-sn-glycerol-3-phosphate acyltransferase converts LPA into phosphatidic acid (PA or 1,2-diacyl-sn-glycerol 3-phosphate) by esterifying an acyl-group to the sn-2 position of the glycerol backbone. PA is then transferred to the inner mitochondrial membrane to continue cardiolipin synthesis. Fourth, magnesium-dependent phosphatidate cytidylyltransferase catalyzes the conversion of PA into CDP-diacylglycerol. Fifth, CDP-diacylglycerol--glycerol-3-phosphate 3-phosphatidyltransferase synthesizes phosphatidylglycerophosphate (PGP). Sixth, phosphatidylglycerophosphatase and protein-tyrosine phosphatase dephosphorylates PGP to form phosphatidylglycerol (PG). Last, cardiolipin synthase catalyzes the synthesis of cardiolipin by transferring a phosphatidyl group from a second CDP-diacylglycerol to PG. It requires a divalent metal cation cofactor.

References
PMID 15057822, PMID 22673903, PMID 15489334, PMID 15632090